De Novo Triacylglycerol Biosynthesis TG(18:1(9Z)/22:6(4Z,7Z,10Z,13Z,16Z,19Z)/22:5(7Z,10Z,13Z,16Z,19Z)) (SMP0022564, PW023439)

Organism: Homo sapiens
Category: Metabolic

Description:
A triglyceride (TG, triacylglycerol, TAG, or triacylglyceride) is an ester derived from glycerol and three fatty acids. Triglycerides are the main constituents of body fat in humans and other animals, as well as vegetable fat. They are also present in the blood to enable the bidirectional transference of adipose fat and blood glucose from the liver, and are a major component of human skin oils. (Wikipedia) De novo biosynthesis of triglycerides is also known as the phosphatidic acid pathway, and it is mainly associated with the liver and adipose tissue. All membrane-localized enzymes are coloured dark green in the image. First, dihydroxyacetone phosphate (or glycerone phosphate) from glycolysis is used by the cytosolic enzyme glycerol-3-phosphate dehydrogenase [NAD(+)] to synthesize sn-glycerol 3-phosphate. Second, the mitochondrial outer membrane enzyme glycerol-3-phosphate acyltransferase esterifies an acyl-group to the sn-1 position of sn-glycerol 3-phosphate to form 1-acyl-sn-glycerol 3-phosphate (lysophosphatidic acid or LPA). The next three steps are localized to the endoplasmic reticulum membrane. The enzyme 1-acyl-sn-glycerol-3-phosphate acyltransferase converts LPA into phosphatidic acid (1,2-diacyl-sn-glycerol 3-phosphate) by esterifying an acyl-group to the sn-2 position of the glycerol backbone. Next, magnesium-dependent phosphatidate phosphatase catalyzes the conversion of phosphatidic acid into diacylglycerol. Last, the enzyme diacylglycerol O-acyltransferase synthesizes triacylglycerol from diacylglycerol and a fatty acyl-CoA.

Steps:
1. NADH + Dihydroxyacetone phosphate + Hydrogen Ion => NAD + Glycerol 3-phosphate; enzyme: Glycerol-3-phosphate dehydrogenase [NAD(+)], cytoplasmic (GPD1)
2. Oleoyl-CoA + Glycerol 3-phosphate => Coenzyme A + LPA(18:1(9Z)/0:0); enzyme: Glycerol-3-phosphate acyltransferase 1, mitochondrial (GPAM)
3. Docosahexaenoyl-CoA + LPA(18:1(9Z)/0:0) => Coenzyme A + PA(18:1(9Z)/22:6(4Z,7Z,10Z,13Z,16Z,19Z)); enzyme: 1-acyl-sn-glycerol-3-phosphate acyltransferase alpha (AGPAT1)
4. Water + PA(18:1(9Z)/22:6(4Z,7Z,10Z,13Z,16Z,19Z)) => DG(18:1(9Z)/22:6(4Z,7Z,10Z,13Z,16Z,19Z)/0:0) + Phosphate; enzyme: Phosphatidate phosphatase LPIN1 (LPIN1)
5. Clupanodonoyl-CoA + DG(18:1(9Z)/22:6(4Z,7Z,10Z,13Z,16Z,19Z)/0:0) => Coenzyme A + TG(18:1(9Z)/22:6(4Z,7Z,10Z,13Z,16Z,19Z)/22:5(7Z,10Z,13Z,16Z,19Z)); enzyme: Diacylglycerol O-acyltransferase 1 (DGAT1)

Linked pathways:
Glycolysis via Dihydroxyacetone phosphate

Proteins:
Glycerol-3-phosphate acyltransferase 1, mitochondrial (GPAM, Q9HCL2); Glycerol-3-phosphate dehydrogenase [NAD(+)], cytoplasmic (GPD1, P21695); 1-acyl-sn-glycerol-3-phosphate acyltransferase alpha (AGPAT1, Q99943); Diacylglycerol O-acyltransferase 1 (DGAT1, O75907); Phosphatidate phosphatase LPIN1 (LPIN1, Q14693)

Metabolites:
Clupanodonoyl-CoA; Coenzyme A; DG(18:1(9Z)/22:6(4Z,7Z,10Z,13Z,16Z,19Z)/0:0); Dihydroxyacetone phosphate; Docosahexaenoyl-CoA; Glycerol 3-phosphate; Hydrogen Ion; LPA(18:1(9Z)/0:0); NAD; NADH; Oleoyl-CoA; PA(18:1(9Z)/22:6(4Z,7Z,10Z,13Z,16Z,19Z)); Phosphate; TG(18:1(9Z)/22:6(4Z,7Z,10Z,13Z,16Z,19Z)/22:5(7Z,10Z,13Z,16Z,19Z)); Water

References:
PMID 18238778, PMID 21873652, PMID 16214399, PMID 8944226, PMID 24549054, PMID 7772607, PMID 14702039, PMID 17974005